Glycerophospholipid metabolism in Staphylococcus aureus subsp. aureus ST398
Subsystem of 523796.83 (emmamglass/PATHGENN), a genome-scale metabolic model of Staphylococcus aureus subsp. aureus ST398. It holds 16 reactions and 21 genes.
The model file names no subsystems; reactions are grouped by the subsystem or pathway that their identifiers have in BiGG, VMH, KEGG or MetaCyc, so a group may be only a fragment of its pathway.
Gene identifiers with a prefix, such as sud:ST398NM01_1773, appear to be sequence matches in KEGG and can belong to other species.

1. Glycerophosphodiester phosphodiesterase (Glycerophosphoethanolamine) (rxn29959_c), EC 3.1.4.2, 3.1.4.46
   Glycerophosphoethanolamine + H2O -> Glycerol-3-phosphate + Aminoethanol + H+  (cytosol)
   Genes: sud:ST398NM01_1773 or sau:SA0036 or sau:SA0820 or bcf:bcf_13095 or sud:ST398NM01_1117 or sug:SAPIG0238

2. 1.1.1.8-RXN (rxn37873_c), EC 1.1.1.94
   NAD + Glycerol-3-phosphate <-> NADH + H+ + Glycerone-phosphate  (cytosol)
   Genes: sud:ST398NM01_1472

3. Glycerol-3-Phosphate Dehydrogenase (Nad(P)+)-(Nadp) (rxn31786_c), EC 1.1.1.94
   NADP + Glycerol-3-phosphate <-> NADPH + H+ + Glycerone-phosphate  (cytosol)
   Genes: sud:ST398NM01_1472

4. RXN-6841 (rxn28327_c), EC 1.1.5.3, 1.1.99.5
   FAD + Glycerol-3-phosphate <-> Glycerone-phosphate + FADH2  (cytosol)
   Genes: sue:SAOV_1302

5. Phosphatidylglycerol cholinephosphohydrolase (rxn06079_c), EC 3.1.4.3
   Phosphatidylglycerol + H2O <-> H+ + Glycerol-3-phosphate + 1,2-Diacyl-sn-glycerol  (cytosol)
   Genes: sam:MW1940 or sug:SAPIG2059

6. CDPdiacylglycerol:sn-glycerol-3-phosphate 3-phosphatidyltransferase (rxn06045_c), EC 2.7.8.5
   CDP-diacylglycerol + Glycerol-3-phosphate <-> CMP + H+ + Phosphatidylglycerophosphate  (cytosol)
   Genes: sau:SA1126

7. Phosphatidylglycerophosphate phosphohydrolase (rxn06080_c), EC 3.1.3.27
   Phosphatidylglycerophosphate + H2O <-> Phosphatidylglycerol + Phosphate  (cytosol)
   Genes: pit:PIN17_A0288

8. cardiolipin synthase (rxn07267_c), EC 2.7.8.-
   2 Phosphatidylglycerol <-> Glycerol + Cardiolipin  (cytosol)
   Genes: sud:ST398NM01_2129 or sug:SAPIG1324

9. Geranylgeranyl Diphosphate:Sn-Glyceryl Phosphate Geranylgeranyltransferase (rxn11998_c), EC 2.5.1.41
   Glycerol-3-phosphate + Geranylgeranyl diphosphate -> sn-3-O-(Geranylgeranyl)glycerol 1-phosphate + PPi + H+  (cytosol)
   Genes: mez:Mtc_2486

10. CTP:sn-glycerol-3-phosphate cytidylyltransferase (rxn00621_c), EC 2.7.7.39
   CTP + Glycerol-3-phosphate <-> CDPglycerol + PPi  (cytosol)
   Genes: sau:SA0597

11. Phosphatidylethanolamine Ethanolaminephosphohydrolase (rxn06087_c), EC 3.1.4.3
   H2O + Phosphatidylethanolamine <-> Phosphoethanolamine + H+ + 1,2-Diacyl-sn-glycerol  (cytosol)
   Genes: sam:MW1940 or sug:SAPIG2059

12. Phosphatidylethanolamine phosphatidohydrolase (rxn06086_c), EC 3.1.4.4
   Phosphatidylethanolamine + H2O <-> 1,2-diacyl-sn-glycerol 3-phosphate + H+ + Aminoethanol  (cytosol)
   Genes: tbd:Tbd_1474

13. Phosphatidylcholine phosphatidohydrolase (rxn05963_c), EC 3.1.4.4
   Lecithin + H2O <-> H+ + Choline + 1,2-diacyl-sn-glycerol 3-phosphate  (cytosol)
   Genes: tbd:Tbd_1474

14. CTP:phosphatidate cytidyltransferase (rxn06043_c), EC 2.7.7.41
   CTP + 1,2-diacyl-sn-glycerol 3-phosphate <-> PPi + CDP-diacylglycerol  (cytosol)
   Genes: sau:SA1104

15. Sn-Glycero-3-Phosphocholine Glycerophosphohydrolase (rxn33398_c), EC 3.1.4.2, 3.1.4.46
   Glycerophosphocholine + H2O -> Choline + H+ + Glycerol-3-phosphate  (cytosol)
   Genes: sud:ST398NM01_1773 or sau:SA0036 or sau:SA0820 or bcf:bcf_13095 or sud:ST398NM01_1117 or sug:SAPIG0238

16. Phsophatidyl-L-serine carboxy-lyase (rxn06090_c), EC 4.1.1.65
   ps_BS + H+ <-> CO2 + Phosphatidylethanolamine  (cytosol)
   Genes: lst:LSS_02669 or tth:TT_C0815 or lbl:LBL_1850